One subsystem of 1680.104 (emmamglass/ProbioticsAndWomensHealth), a genome-scale metabolic model of Bifidobacterium adolescentis: 23 reactions and 24 genes.
The model file names no subsystems; reactions are grouped by the subsystem or pathway that their identifiers have in BiGG, VMH, KEGG or MetaCyc, so a group may be only a fragment of its pathway.
Identifiers like bad:BAD_0635 are KEGG genes, often of other species, which seem to stand in for this genome's matching genes.

- L-Cystine + H2O ⇌ Thiocysteine + NH3 + Pyruvate in the cytosol. L-Cystine L-Cysteine-Lyase (Deaminating) (EC 4.4.1.1, 4.4.1.8), encoded by bad:BAD_0635 or bad:BAD_0507 or bad:BAD_1170.
- Acetyl-CoA + L-Serine ⇌ CoA + O-Acetyl-L-serine in the cytosol. Serine Acetyltransferase (EC 2.3.1.30), encoded by bde:BDP_1825.
- H2S + O-Acetyl-L-serine → Acetate + L-Cysteine in the cytosol. Cysteine Synthase (EC 2.5.1.47, 2.5.1.65), encoded by pfla:Pflav_073950.
- Mercaptopyruvate + L-Glutamate ⇌ L-Cysteine + 2-Oxoglutarate in the cytosol. CGT (EC 2.6.1.1, 2.6.1.3), encoded by dfc:DFI_08260 or bado:BBMN23_0220 or badl:BADO_0253.
- L-Cysteate + 2-Oxoglutarate ⇌ 3-Sulfopyruvate + L-Glutamate in the cytosol. L-Cysteate:2-oxoglutarate aminotransferase (EC 2.6.1.1), encoded by dfc:DFI_08260 or bado:BBMN23_0220 or badl:BADO_0253.
- 3-Sulfinoalanine + 2-Oxoglutarate ⇌ 3-Sulfinopyruvate + L-Glutamate in the cytosol. 3-Sulfino-L-Alanine:2-Oxoglutarate Aminotransferase (EC 2.6.1.1), encoded by dfc:DFI_08260 or bado:BBMN23_0220 or badl:BADO_0253.
- H2O + L-Cysteine → NH3 + H2S + Pyruvate + H+ in the cytosol. L-Cysteine Hydrogen-Sulfide-Lyase (Deaminating; Pyruvate-Forming) (EC 4.1.99.1, 4.4.1.1, 4.4.1.28), encoded by bad:BAD_0635 or bad:BAD_0507 or bad:BAD_1170.
- H2S + O-Acetyl-L-homoserine → Acetate + Homocysteine in the cytosol. O-Acetyl-L-Homoserine:Hydrogen Sulfide S-(3-Amino-3-Carboxypropyl)Transferase (EC 2.5.1.49, 4.2.99.10), encoded by aeq:AEQU_1955 or bad:BAD_0421 or bad:BAD_0598.
- 5-Methyltetrahydropteroyltri-L-glutamate + Homocysteine → Tetrahydropteroyltri-L-glutamate + L-Methionine in the cytosol. 5-Methyltetrahydropteroyltriglutamate---Homocysteine S-Methyltransferase (EC 2.1.1.14), encoded by badl:BADO_0908 or bad:BAD_0756.
- H2O + ATP + L-Methionine → Phosphate + PPi + S-Adenosyl-L-methionine + H+ in the cytosol. Methionine Adenosyltransferase (EC 2.5.1.6), encoded by bad:BAD_0541.
- DNA cytosine + S-Adenosyl-L-methionine ⇌ DNA 5-methylcytosine + S-Adenosyl-homocysteine + H+ in the cytosol. DNA (cytosine-5-)-methyltransferase (EC 2.1.1.37), encoded by bgx:ESN35_06080 or ank:AnaeK_3948 or micb:MicB006_5578.
- H2O + S-Adenosyl-homocysteine ⇌ S-Ribosylhomocysteine + Adenine in the cytosol. S-Adenosyl-L-homocysteine homocysteinylribohydrolase (EC 3.2.2.9), encoded by bad:BAD_0275.
- 5-Methylthioadenosine + H2O ⇌ 5-Methylthio-D-ribose + Adenine in the cytosol. 5'-methylthioadenosine nucleosidase (EC 3.2.2.16, 3.2.2.9), encoded by bad:BAD_0275.
- S-Ribosylhomocysteine → N-(3-Oxododecanoyl)homoserine lactone + Homocysteine in the cytosol. S-(5-deoxy-D-ribos-5-yl)-L-homocysteine homocysteine-lyase[(4S)-4,5-dihydroxypentan-2,3-dione-forming] (EC 4.4.1.21), encoded by badl:BADO_0505.
- 5-Methyltetrahydrofolate + Homocysteine ⇌ L-Methionine + Tetrahydrofolate in the cytosol. 5-Methyltetrahydrofolate:L-homocysteine S-methyltransferase (EC 2.1.1.13), no gene assigned.
- O-Acetyl-L-homoserine + L-Cysteine → Acetate + H+ + Cystathionine in the cytosol. O-Acetyl-L-Homoserine Succinate-Lyase (Adding Cysteine) (EC 2.5.1.48), encoded by bado:BBMN23_0530.
- L-Cysteine + O-Succinyl-L-homoserine → Succinate + H+ + (2R)-2-azaniumyl-4-{[(2R)-2-azaniumyl-2-carboxylatoethyl]sulfanyl}butanoate in the cytosol. O-Succinylhomoserine (Thiol)-Lyase (EC 2.5.1.48, 4.2.99.9), encoded by bado:BBMN23_0530.
- (2R)-2-azaniumyl-4-{[(2R)-2-azaniumyl-2-carboxylatoethyl]sulfanyl}butanoate + H2O → NH3 + Pyruvate + Homocysteine in the cytosol. Beta-cystathionase (EC 4.4.1.8), encoded by bad:BAD_0635 or bad:BAD_0507 or bad:BAD_1170.
- L-Serine ⇌ Dehydroalanine + H2O in the cytosol. L-Serine hydro-lyase (deaminating) (EC 4.3.1.17), encoded by bad:BAD_0650.
- Succinyl-CoA + L-Homoserine → CoA + O-Succinyl-L-homoserine in the cytosol. Homoserine O-Succinyltransferase (EC 2.3.1.46), encoded by bad:BAD_1434 or mhu:Mhun_2201.
- O-Succinyl-L-homoserine + H2O → NH3 + Succinate + H+ + 2-Oxobutyrate in the cytosol. METBALT-RXN (EC 2.5.1.48, 4.3.1.-), encoded by bado:BBMN23_0530.
- Acetyl-CoA + L-Homoserine → CoA + O-Acetyl-L-homoserine in the cytosol. Acetyl-CoA:L-homoserine O-acetyltransferase (EC 2.3.1.31), encoded by bad:BAD_1434 or mhu:Mhun_2201.
- 3-Mercaptolactate + NAD ⇌ NADH + H+ + Mercaptopyruvate in the cytosol. 3-Mercaptolactate:NAD+ oxidoreductase (EC 1.1.1.27), encoded by badl:BADO_1167.

Genes: dfc:DFI_08260, bado:BBMN23_0220, badl:BADO_0253, badl:BADO_0505, bad:BAD_0635, bad:BAD_0507, bad:BAD_1170, pfla:Pflav_073950, bgx:ESN35_06080, ank:AnaeK_3948, micb:MicB006_5578, bado:BBMN23_0530, bde:BDP_1825, badl:BADO_0908, bad:BAD_0756, aeq:AEQU_1955, bad:BAD_0421, bad:BAD_0598, bad:BAD_0650, bad:BAD_0541, bad:BAD_1434, mhu:Mhun_2201, badl:BADO_1167, bad:BAD_0275

Subsystem: Cysteine and methionine metabolism